Organism: Saccharomyces cerevisiae
Category: Metabolic

Description
The biosynthesis of cardiolipin (CL) begins in the endoplasmic reticulum. Glycerone phosphate interacts with an NADPH resulting in the release of NADP and glycerol 3-phosphate. Glycerol 3-phosphate reacts with glycerol-3-phosphate O-acyltransferase resulting in the release of 1-acyl-sn-glycerol 3-phosphate (lysophosphatidic acid or LysoPA). The resulting compound reacts with an acyl-CoA via lysophosphatidate acyltransferase, resulting in the release of a phosphatidic acid (PA or 1,2-diacyl-sn-glycerol 3-phosphate). Phosphatidic acid is transported to the mitochondrial outer membrane. Once in, it gets transported into the mitochondrial inner membrane. The phosphatidic acid reacts with cytidine triphosphate through a phosphatidate cytidyltransferase resulting in the release of a CDP-diacylglycerol (CDP-DG). The resulting compound reacts with a glycerol 3-phosphate through a CDP-diacylglycerol-glycerol-3-phosphate 3-phosphatidyltransferase resulting in the release of cytidine monophosphate and phosphatidylglycerophosphate (PGP). PGP reacts with phosphatidylglycerophosphatase GEP4 resulting in the release of phosphatidylglycerol (PG). PG reacts with a CDP-DG through a cardiolipin synthase resulting in the release of CL and cytidine monophosphate. Cardiolipin remodelling begins with the removal of an acyl chain to form 1-monolysocardiolipin (1-MLCL) via the lipase Cld1p. This is followed by the enzyme Taz1p transferring an acyl chain from a phospholipid (e.g. phosphatidylcholine) to reform cardiolipin.

Proteins
Glycerol-3-phosphate O-acyltransferase 2 (GPT2, P36148); Glycerol-3-phosphate O-acyltransferase 1 (SCT1, P32784); acyl-CoA:lyso-phospholipid acyltransferase (ALE1, Q08548); Probable 1-acyl-sn-glycerol-3-phosphate acyltransferase (SLC1, P33333); Lipase 4 (TGL4, P36165); Lysophosphatidic acid:oleoyl-CoA acyltransferase 1 (LOA1, Q06508); Lipase 5 (TGL5, Q12043); CDP-diacylglycerol--glycerol-3-phosphate 3-phosphatidyltransferase (PGS1, P25578); Phosphatidate cytidylyltransferase, mitochondrial (TAM41, P53230); Phosphatidylglycerophosphatase GEP4, mitochondrial (GEP4, P38812); Protein UPS1, mitochondrial (UPS1, Q05776); Mitochondrial distribution and morphology protein 34 (MDM34, P53083); Phosphatidate cytidylyltransferase (CDS1, P38221); Mitochondrial distribution and morphology protein 35 (MDM35, O60200); Maintenance of mitochondrial morphology protein 1 (MMM1, P41800); Mitochondrial distribution and morphology protein 10 (MDM10, P18409); Mitochondrial distribution and morphology protein 12 (MDM12, Q92328); Cardiolipin synthase (CMP-forming) (CRD1, Q07560); lipase Cldp1 (CENPK1137D_3078, N1P9W4); transacylase Taz1p (CENPK1137D_1833, N1NWI7)

Metabolites
(2E)-Hexadecenoyl-CoA; 1-MLCL(0:0/12:0/12:0/22:0); 1-palmitoylglycerol 3-phosphate; 2-MLCL(12:0/12:0/22:0/0:0); CDP-DG(12:0/12:0); CDP-DG(22:0/24:1(9Z)); CL(12:0/12:0/22:0/24:1(9Z)); Coenzyme A; Cytidine monophosphate; Cytidine triphosphate; Glycerol 3-phosphate; Glycerone phosphate; Hydrogen Ion; NADP; NADPH; PA(12:0/12:0); PG(12:0/12:0); PGP(12:0/12:0); Palmityl-CoA; Phosphate; Pyrophosphate; Water

Reactions
1. Hydrogen Ion + Glycerone phosphate + NADPH => NADP + Glycerol 3-phosphate
2. (2E)-Hexadecenoyl-CoA + Glycerol 3-phosphate => Coenzyme A + 1-palmitoylglycerol 3-phosphate; catalysed by Glycerol-3-phosphate O-acyltransferase (GPT2, SCT1)
3. Palmityl-CoA + 1-palmitoylglycerol 3-phosphate => Coenzyme A + PA(12:0/12:0); catalysed by oleoyl-CoA: lysophosphatidate acyltransferase (LOA1, ALE1, TGL4, SLC1, TGL5)
4. Transport: PA(12:0/12:0) [Endoplasmic Reticulum] => PA(12:0/12:0) [Mitochondrial Outer Membrane]; transporter: ERMES COMPLEX (MMM1, MDM12, MDM10, MDM34)
5. Transport: PA(12:0/12:0) [Mitochondrial Outer Membrane] => PA(12:0/12:0) [Inner Membrane]; transporter: Ups1/Mdm35p heterodimer (UPS1, MDM35)
6. Cytidine triphosphate + Hydrogen Ion + PA(12:0/12:0) => CDP-DG(12:0/12:0) + Pyrophosphate; catalysed by Phosphatidate cytidylyltransferase (CDS1, TAM41); EC 2.7.7.41
7. CDP-DG(12:0/12:0) + Glycerol 3-phosphate => Cytidine monophosphate + PGP(12:0/12:0) + Hydrogen Ion; catalysed by CDP-diacylglycerol--glycerol-3-phosphate 3-phosphatidyltransferase (PGS1); EC 2.7.8.5
8. Water + PGP(12:0/12:0) => PG(12:0/12:0) + Phosphate; catalysed by Phosphatidylglycerophosphatase GEP4, mitochondrial (GEP4); EC 3.1.3.27
9. PG(12:0/12:0) + CDP-DG(22:0/24:1(9Z)) => Cytidine monophosphate + Hydrogen Ion + CL(12:0/12:0/22:0/24:1(9Z)); catalysed by Cardiolipin synthase (CMP-forming) (CRD1); EC 2.7.8.41
10. CL(12:0/12:0/22:0/24:1(9Z)) => CL(12:0/12:0/22:0/24:1(9Z)) (the change is not specified)
11. CL(12:0/12:0/22:0/24:1(9Z)) => 1-MLCL(0:0/12:0/12:0/22:0); catalysed by lipase Cldp1 (CENPK1137D_3078)
12. 1-MLCL(0:0/12:0/12:0/22:0) => 2-MLCL(12:0/12:0/22:0/0:0)
13. 2-MLCL(12:0/12:0/22:0/0:0) => 2-MLCL(12:0/12:0/22:0/0:0) (the change is not specified)
14. 2-MLCL(12:0/12:0/22:0/0:0) => CL(12:0/12:0/22:0/24:1(9Z)); catalysed by transacylase Taz1p (CENPK1137D_1833)

Pathway: Cardiolipin Biosynthesis CL(12:0/12:0/22:0/24:1(9Z)) (SMP0005296, PW006094)